One subsystem of Genome-scale model of Yarrowia lipolytica W29 (yhong075-sketch/iyali26_gem), a genome-scale metabolic model of Yarrowia lipolytica: 11 reactions and 11 genes.

reaction | equation | compartment | EC | gene rule | PMID
5-oxo-L-proline amidohydrolase (ATP-hydrolysing) | 2 H2O + ATP + 5-oxoproline -> phosphate + L-glutamate + ADP | cytoplasm | 3.5.2.9 | YALI1_E03039g [YALI1E03039g] | -
gamma-glutamylcysteine synthetase | L-glutamate + ATP + L-cysteine -> H+_p+1 + phosphate + ADP + L-gamma-glutamyl-L-cysteine | cytoplasm | 6.3.2.2 | YALI1_E35520g [YALI1E35520g] | -
glutathione oxidoreductase | H+_p+1 + NADPH + glutathione disulfide -> NADP(+)_C21H28N7O17P3 + 2 glutathione | cytoplasm | 1.8.1.7 | YALI1_B17838g [YALI1B17838g] or (YALI1_C06951g [YALI1C06951g] and COBRAProtein374 [YALI1E21406g]) | -
g-glutamyltransferase | L-alanine + glutathione -> L-cysteinylglycine + L-gamma-glutamyl-L-alanine | cytoplasm | 2.3.2.2 | YALI1_C15945g [YALI1C15945g] | -
glutathione gamma-glutamylaminopeptidase | H2O + glutathione <-> L-glutamate + L-cysteinylglycine | cytoplasm | 3.4.19.13, 2.3.2.2, 3.4.19.- | YALI1_C15945g [YALI1C15945g] or YALI1_C28621g [YALI1C28621g] | -
glutathione peridoxase | hydrogen peroxide + 2 glutathione <-> 2 H2O + glutathione disulfide | cytoplasm | 1.11.1.9 | YALI1_C06951g [YALI1C06951g] or YALI1_E02906g [YALI1E02906g] | -
glutathione gamma-glutamylaminopeptidase | H2O + glutathione -> L-glutamate + Cys-Gly | cytoplasm | 2.3.2.2, 3.4.19.-, 3.4.19.13 | YALI1_C15945g [YALI1C15945g] or YALI1_C28621g [YALI1C28621g] | -
L-cysteinylglycine dipeptidase | H2O + Cys-Gly <-> L-glycine + L-cysteine | cytoplasm | 3.4.11.1, 3.4.13.18, 3.4.11.-, 3.4.11.2, 3.4.13.-, 3.4.11.23 | YALI1_F23706g [YALI1F23706g] | -
glutathione synthetase | ATP + L-glycine + L-gamma-glutamyl-L-cysteine + H+_p+1 -> phosphate + ADP + glutathione | cytoplasm | 6.3.2.3 | YALI1_C25029g [YALI1C25029g] | -
glutathione oxidoreductase | H+_p+1 + NADPH + glutathione disulfide -> NADP(+)_C21H28N7O17P3 + 2 glutathione | mitochondria | 1.8.1.7 | COBRAProtein374 [YALI1E21406g] and YALI1_F28092g [YALI1F28092g] | -
glutathione peroxidase, mitochondria | hydrogen peroxide + 2 glutathione <-> 2 H2O + glutathione disulfide | mitochondria | 1.11.1.9 | YALI1_F28092g [YALI1F28092g] | -

Genes: YALI1_C15945g, YALI1_E35520g, YALI1_B17838g, YALI1_C06951g, COBRAProtein374, YALI1_F28092g, YALI1_E02906g, YALI1_C25029g, YALI1_E03039g, YALI1_C28621g, YALI1_F23706g

Subsystem: Glutathione metabolism